# Fatty acid metabolism - Borrelia turdi
KEGG pathway btud01212
Organism: Borrelia turdi (Prokaryotes > Bacteria > Spirochaetota > Borreliella)
Projected from a reference pathway through KEGG orthologs, so not all of it need apply to this organism.
Only part of this genome's gene assignments is listed here.
Class: Pathway map

## Reactions
- Hexadecanoic acid => Palmitoyl-CoA. ATP + Hexadecanoic acid + CoA <=> AMP + Palmitoyl-CoA + Diphosphate (R01280, EC 6.2.1.3). Catalysed by long-chain-fatty-acid---CoA ligase: QIA31_03470.

## Modules complete in this genome
- beta-Oxidation, acyl-CoA synthesis (M00086)
